One subsystem of AGORA2 Enterococcus faecium LCT EF20, a genome-scale metabolic model of Enterococcus faecium LCT EF20, version 2.01: 6 reactions and 8 genes.

1. Malate Dehydrogenase, EC 1.1.1.299, 1.1.1.37
   L-malate + NAD+ <=> H+ + NADH + Oxaloacetate  (cytosol)
   Genes: 1245477.3.1220_38.peg or 1245477.3.1795_38.peg

2. ITP oxaloacetate carboxy lyase adding ITP phosphoenolpyruvate forming, irreversible
   ITP(3-) + Oxaloacetate => CO2 + IDP(3-) + Phosphoenolpyruvate  (cytosol)
   Genes: coaC [WP_002287045.1] or D448_RS0102490

3. phosphoenolpyruvate carboxykinase, EC 4.1.1.49
   ATP + Oxaloacetate => ADP + CO2 + Phosphoenolpyruvate  (cytosol)
   Genes: 1245477.3.234_20.peg

4. malic enzyme (NAD), EC 1.1.1.38
   L-malate + NAD+ => CO2 + NADH + Pyruvate  (cytosol)
   Genes: D448_RS0102625 or WP_002290893.1

5. fumarate reductase, EC 1.3.99.1
   Fumarate + Ubiquinol-8 => Ubiquinone-8 + Succinate  (cytosol)

6. succinate dehydrogenase, EC 1.3.5.2
   FAD + Succinate <=> FADH2 + Fumarate  (cytosol)
   Genes: D448_RS0102470

Subsystem: Citric acid cycle